Unassigned in Parabacteroides merdae CL09T00C40
Subsystem of AGORA2 Parabacteroides merdae CL09T00C40, a genome-scale metabolic model of Parabacteroides merdae CL09T00C40, version 2.01. It holds 4 reactions and 6 genes.
Reactions are grouped by the subsystem they have in other AGORA2 strains.

1. Oxaloacetate Decarboxylase (OAADC), EC 1.1.1.38, 1.1.1.40, 4.1.1.-, 4.1.1.3
   H+ + Oxaloacetate -> CO2 + Pyruvate  (cytoplasm)
   Genes: HMPREF1078_RS12710 or HMPREF1078_RS08455 or HMPREF1078_RS12715 or HMPREF1078_RS12720

2. ATP:(R)-Glycerate 3-Phosphotransferase Ec:2.7.1.31 (r0339)
   ATP + D-glycerate -> 3-Phospho-D-glycerate + ADP + H+  (cytoplasm)
   Genes: HMPREF1078_RS08645

3. Isocitrate:NADP+ Oxidoreductase (Decarboxylating) Ec:1.1.1.42 (r0422)
   Isocitrate + NADP+ <-> oxalatosuccinate(3-) + H+ + NADPH  (cytoplasm)
   Genes: HMPREF1078_RS07510

4. Oxalosuccinate:NADP+ Oxidoreductase (Decarboxylating) Ec:1.1.1.42 (r0082)
   oxalatosuccinate(3-) + H+ -> 2-Oxoglutarate + CO2  (cytoplasm)
   Genes: HMPREF1078_RS07510

Genes: HMPREF1078_RS12710, HMPREF1078_RS08455, HMPREF1078_RS12715, HMPREF1078_RS12720, HMPREF1078_RS07510, HMPREF1078_RS08645